One subsystem of SRR9220559.asm1 (Gibbons-Lab/2021_microbiome_course_data), a genome-scale metabolic model of an organism or community that the file does not name: 105 reactions and 115 genes.
The model file names no subsystems; reactions are grouped by the subsystem or pathway that their identifiers have in BiGG, VMH, KEGG or MetaCyc, so a group may be only a fragment of its pathway.

1. Arsenate reductase, EC 1.20.4.1
   Arsenate + 2 Reduced glutathione + 2 H+ → Arsenite + Oxidized glutathione + H2O  (cytosol)
   Genes: k141_99_14 or (k141_229_145 and k141_86_15)

2. Calcium (Ca+2) transport out via proton antiport (periplasm)
   Calcium [cytosol] + H+ [periplasm] → Calcium [periplasm] + H+ [cytosol]
   Genes: k141_229_13

3. Calcium / sodium antiporter (1:1)
   Calcium [cytosol] + Sodium [periplasm] ⇌ Calcium [periplasm] + Sodium [cytosol]
   Genes: k141_57_22

4. Coprogen(Fe(III)) reductase
   2 Coprogen + Reduced FMN → 2 Coprogen unloaded (no Fe(III)) + 2 Fe2+ + FMN C17H19N4O9P + 2 H+  (cytosol)

5. Coprogen unloaded secretion
   Coprogen unloaded (no Fe(III)) [cytosol] + H+ [periplasm] → Coprogen unloaded (no Fe(III)) [periplasm] + H+ [cytosol]

6. Coprogen unloaded secretion (extracellular)
   Coprogen unloaded (no Fe(III)) [periplasm] + H+ [periplasm] → Coprogen unloaded (no Fe(III)) [extracellular space] + H+ [cytosol]

7. Iron (Fe+2) transport out via proton antiport (periplasm)
   Fe2+ [cytosol] + H+ [periplasm] → Fe2+ [periplasm] + H+ [cytosol]
   Genes: k141_137_53

8. Iron (II) transport via ABC system (periplasm)
   ATP [cytosol] + Fe2+ [periplasm] + H2O [cytosol] → ADP [cytosol] + Fe2+ [cytosol] + H+ [cytosol] + Phosphate [cytosol]
   Genes: k141_43_71 or (k141_199_24 and k141_199_25 and k141_199_26 and k141_199_27)

9. Iron (II) transport in via proton symport (periplasm)
   Fe2+ [periplasm] + H+ [periplasm] → Fe2+ [cytosol] + H+ [cytosol]
   Genes: k141_49_105

10. Iron (+2) transport in via permease (no H+)
   Fe2+ [periplasm] → Fe2+ [cytosol]
   Genes: k141_46_27

11. Ferroxidase, EC 1.16.3.1
   4 Fe2+ + 4 H+ + O2 → 4 Iron (Fe3+) + 2 H2O  (periplasm)
   Genes: k141_221_58 or k141_32_17

12. Iron (III) transport via ABC system (periplasm to cytoplasm), EC 3.6.3.30
   ATP [cytosol] + Iron (Fe3+) [periplasm] + H2O [cytosol] → ADP [cytosol] + Iron (Fe3+) [cytosol] + H+ [cytosol] + Phosphate [cytosol]
   Genes: k141_128_85 or (k141_128_85 and k141_62_3) or (k141_30_5 and k141_32_69) or (k141_30_5 and k141_46_113)

13. Cuprous Oxidase (Cu+1), EC 1.16.3
   4 Cu+ + 4 H+ + O2 → 4 Copper + 2 H2O  (periplasm)
   Genes: k141_32_17

14. Copper transport in via permease (no H+)
   Copper [periplasm] → Copper [cytosol]
   Genes: k141_46_27

15. Copper (Cu+2) ABC transporter (periplasm), EC 3.6.3.4
   ATP [cytosol] + Copper [cytosol] + H2O [cytosol] → ADP [cytosol] + Copper [periplasm] + H+ [cytosol] + Phosphate [cytosol]
   Genes: k141_17_40 or k141_40_110

16. Cyanide sulfurtransferase (periplasmic), EC 2.8.1.1
   Hydrogen cyanide + Thiosulfate → H+ + Sulfite + Thiocyanate  (periplasm)
   Genes: k141_128_86 or k141_201_43

17. 23dhbsz3  Fe III import
   2-3-dihydroxybenzoylserine trimer-Fe-III [extracellular space] + H+ [periplasm] → 2-3-dihydroxybenzoylserine trimer-Fe-III [periplasm] + H+ [cytosol]
   Genes: (k141_10_24 and k141_127_119 and k141_46_60 and k141_46_61) or (k141_10_24 and k141_144_2 and k141_46_60 and k141_46_61)

18. 23dhbsz3 Fe III transport via ABC system periplasm
   ATP [cytosol] + 2-3-dihydroxybenzoylserine trimer-Fe-III [periplasm] + H2O [cytosol] → ADP [cytosol] + 2-3-dihydroxybenzoylserine trimer-Fe-III [cytosol] + H+ [cytosol] + Phosphate [cytosol]
   Genes: k141_144_11 and k141_144_7 and k141_144_8 and k141_144_9

19. Fe(III)-(2,3-dihydroxybenzoylserine)3 reductase via NADPH
   2 2-3-dihydroxybenzoylserine trimer-Fe-III + NADPH → 2 2-3-dihydroxybenzoylserine trimer + 2 Fe2+ + 3 H+ + NADP+  (cytosol)
   Genes: k141_203_73

20. 23DHBS polymer hydrolase
   2-3-dihydroxybenzoylserine trimer + H2O → 2-3-dihydroxybenzoylserine dimer + 2,3-dihydroxybenzoylserine + H+  (cytosol)
   Genes: k141_144_3

21. 23DHBS polymer hydrolase
   2-3-dihydroxybenzoylserine dimer + H2O → 2 2,3-dihydroxybenzoylserine + H+  (cytosol)
   Genes: k141_144_3

22. Fe3dhbzs3 Fe III reduction and offloading
   FADH2 + 2 2-3-dihydroxybenzoylserine trimer-Fe-III → 2 2-3-dihydroxybenzoylserine trimer + FAD + 2 Fe2+ + 4 H+  (cytosol)
   Genes: k141_144_3

23. Fe3dhbzs3 Fe III reduction and offloading
   2 2-3-dihydroxybenzoylserine trimer-Fe-III + Reduced FMN → 2 2-3-dihydroxybenzoylserine trimer + 2 Fe2+ + FMN C17H19N4O9P + 4 H+  (cytosol)
   Genes: k141_144_3

24. Fe3dhbzs3 Fe III reduction and offloading
   2 2-3-dihydroxybenzoylserine trimer-Fe-III + Reduced riboflavin → 2 2-3-dihydroxybenzoylserine trimer + 2 Fe2+ + 4 H+ + Riboflavin C17H20N4O6  (cytosol)
   Genes: k141_144_3

25. FMNH2-dependent monooxygenase, EC 1.14.14.5
   Reduced FMN + Isethionic acid + O2 → FMN C17H19N4O9P + Glycolaldehyde + H2O + H+ + Sulfite  (cytosol)
   Genes: k141_18_27

26. FMNH2-dependent monooxygenase (methanesulfonate), EC 1.14.14.34, 1.14.14.5
   Reduced FMN + Methanesulfonate + O2 → Formaldehyde + FMN C17H19N4O9P + H2O + H+ + Sulfite  (cytosol)
   Genes: k141_18_27

27. FMNH2-dependent monooxygenase (ethanesulfonate)
   Ethanesulfonate + Reduced FMN + O2 → Acetaldehyde + FMN C17H19N4O9P + H2O + H+ + Sulfite  (cytosol)
   Genes: k141_18_27

28. FMNH2-dependent monooxygenase (butanesulfonate), EC 1.14.14.5
   Butanesulfonate + Reduced FMN + O2 → Butanal + FMN C17H19N4O9P + H2O + H+ + Sulfite  (cytosol)
   Genes: k141_18_27

29. FMNH2-dependent monooxygenase (sulfoacetate)
   Reduced FMN + O2 + Sulfoacetate → FMN C17H19N4O9P + Glyoxylate + H2O + H+ + Sulfite  (cytosol)
   Genes: k141_18_27

30. Ferric-dicitrate reductase via nadph
   2 Fe(III)dicitrate + NADPH → 4 Citrate + 2 Fe2+ + H+ + NADP+  (cytosol)
   Genes: k141_203_73

31. Iron transport from ferric-dicitrate via ABC system (periplasm)
   ATP [cytosol] + Fe(III)dicitrate [periplasm] + H2O [cytosol] → ADP [cytosol] + 2 Citrate [cytosol] + Iron (Fe3+) [cytosol] + H+ [cytosol] + Phosphate [cytosol]
   Genes: k141_75_15 or (k141_128_40 and k141_212_48) or (k141_75_15 and k141_75_16 and k141_75_17) or (k141_67_6 and k141_67_7 and k141_67_8 and k141_67_9)

32. Ferric 2,3-dihydroxybenzoylserine transport via ABC system (periplasm)
   ATP [cytosol] + Ferric 2,3-dihydroxybenzoylserine [periplasm] + H2O [cytosol] → ADP [cytosol] + Ferric 2,3-dihydroxybenzoylserine [cytosol] + H+ [cytosol] + Phosphate [cytosol]
   Genes: k141_144_11 and k141_144_7 and k141_144_8 and k141_144_9

33. Release of Fe(III) from ferric 2,3-dihydroxybenzoylserine
   Ferric 2,3-dihydroxybenzoylserine → 2,3-dihydroxybenzoylserine + Iron (Fe3+)  (cytosol)

34. Ferric-dicitrate transport via ABC system (periplasm)
   ATP [cytosol] + Fe(III)hydroxamate [periplasm] + H2O [cytosol] → ADP [cytosol] + Fe(III)hydroxamate [cytosol] + H+ [cytosol] + Phosphate [cytosol]
   Genes: k141_75_15 and k141_75_16 and k141_75_17

35. Fe(III)hydroxamate reductase
   2 Fe(III)hydroxamate + Reduced FMN → 2 Fe2+ + 2 Fe(III)hydoxamate, unloaded + FMN C17H19N4O9P + 2 H+  (cytosol)

36. Fe(III)hydroxamate unloaded secretion
   Fe(III)hydoxamate, unloaded [cytosol] + H+ [periplasm] → Fe(III)hydoxamate, unloaded [periplasm] + H+ [cytosol]

37. Fe(III)hydroxamate unloaded secretion (extracellular)
   Fe(III)hydoxamate, unloaded [periplasm] + H+ [periplasm] → Fe(III)hydoxamate, unloaded [extracellular space] + H+ [cytosol]

38. Fe-enterobactin transport via ABC system (periplasm), EC 3.6.3.34
   ATP [cytosol] + Fe-enterobactin [periplasm] + H2O [cytosol] → ADP [cytosol] + Fe-enterobactin [cytosol] + H+ [cytosol] + Phosphate [cytosol]
   Genes: k141_144_11 and k141_144_7 and k141_144_8 and k141_144_9

39. Enterochelin Esterase (Fe containing)
   Fe-enterobactin + 3 H2O → 3 2,3-dihydroxybenzoylserine + Iron (Fe3+) + 2 H+  (cytosol)
   Genes: k141_144_3

40. Enterochelin Esterase (Fe containing)
   Fe-enterobactin + H2O + H+ → 2-3-dihydroxybenzoylserine trimer-Fe-III  (cytosol)
   Genes: k141_144_3

41. Fe-enterobactin reduction (Fe(III)-unloading)
   FADH2 + 2 Fe-enterobactin → 2 Enterochelin + FAD + 2 Fe2+ + 2 H+  (cytosol)
   Genes: k141_144_3

42. Enterochelin Esterase, EC 3.1.1
   Enterochelin + 3 H2O → 3 2,3-dihydroxybenzoylserine + 2 H+  (cytosol)
   Genes: k141_144_3

43. Enterobactin hydrolase
   Enterochelin + H2O → 2-3-dihydroxybenzoylserine trimer  (cytosol)
   Genes: k141_144_3

44. Fe-enterobactin reduction (Fe(III)-unloading)
   2 Fe-enterobactin + Reduced FMN → 2 Enterochelin + 2 Fe2+ + FMN C17H19N4O9P + 2 H+  (cytosol)
   Genes: k141_144_3

45. Fe-enterobactin reduction (Fe(III)-unloading)
   2 Fe-enterobactin + Reduced riboflavin → 2 Enterochelin + 2 Fe2+ + 2 H+ + Riboflavin C17H20N4O6  (cytosol)
   Genes: k141_144_3

46. Fe-enterobactin reduction via nadph
   2 Fe-enterobactin + NADPH → 2 Enterochelin + 2 Fe2+ + H+ + NADP+  (cytosol)
   Genes: k141_203_73

47. Enterochelin transport (secretion periplasm)
   Enterochelin [periplasm] + H+ [periplasm] → Enterochelin [extracellular space] + H+ [cytosol]
   Genes: k141_46_31

48. Ferroxamine transport via ABC system (periplasm)
   ATP [cytosol] + Generic ferrioxamine-Fe-III [periplasm] + H2O [cytosol] → ADP [cytosol] + Generic ferrioxamine-Fe-III [cytosol] + H+ [cytosol] + Phosphate [cytosol]
   Genes: k141_75_15 or (k141_128_40 and k141_212_48) or (k141_75_15 and k141_75_16 and k141_75_17)

49. Ferroxamine reductase
   FADH2 + 2 Generic ferrioxamine-Fe-III → FAD + 2 Fe2+ + 2 Ferroxamine minus Fe(3) + 2 H+  (cytosol)
   Genes: k141_151_28 or k141_212_25

50. Ferroxamine (minus Fe3) secretion (to periplasm)
   Ferroxamine minus Fe(3) [cytosol] + H+ [periplasm] → Ferroxamine minus Fe(3) [periplasm] + H+ [cytosol]

51. Ferroxamine (minus Fe3) secretion (to extracellular)
   Ferroxamine minus Fe(3) [periplasm] + H+ [periplasm] → Ferroxamine minus Fe(3) [extracellular space] + H+ [cytosol]

52. Ferroxamine reductase
   2 Generic ferrioxamine-Fe-III + Reduced FMN → 2 Fe2+ + 2 Ferroxamine minus Fe(3) + FMN C17H19N4O9P + 2 H+  (cytosol)
   Genes: k141_151_28 or k141_212_25

53. Ferroxamine reductase
   2 Generic ferrioxamine-Fe-III + Reduced riboflavin → 2 Fe2+ + 2 Ferroxamine minus Fe(3) + 2 H+ + Riboflavin C17H20N4O6  (cytosol)
   Genes: k141_151_28 or k141_212_25

54. Mercury (Hg+2) ABC transporter (periplasm)
   ATP [cytosol] + H2O [cytosol] + Mercury charged 2 [cytosol] → ADP [cytosol] + H+ [cytosol] + Mercury charged 2 [periplasm] + Phosphate [cytosol]
   Genes: k141_17_40

55. Mercury (Hg+2) transport out via proton antiport (periplasm)
   H+ [periplasm] + Mercury charged 2 [cytosol] → H+ [cytosol] + Mercury charged 2 [periplasm]
   Genes: k141_137_53

56. Magnesium (+2) transport in via diffusion
   Magnesium [periplasm] → Magnesium [cytosol]
   Genes: k141_151_2 or k141_201_9

57. Magnesium (Mg+2) ABC transporter (ubtake, periplasm), EC 3.6.3.2
   ATP [cytosol] + H2O [cytosol] + Magnesium [periplasm] → ADP [cytosol] + H+ [cytosol] + Magnesium [cytosol] + Phosphate [cytosol]
   Genes: k141_227_109 or k141_86_11

58. Molybdate transport via ABC system (periplasm), EC 3.6.3.29
   ATP [cytosol] + H2O [cytosol] + Molybdate [periplasm] → ADP [cytosol] + H+ [cytosol] + Molybdate [cytosol] + Phosphate [cytosol]
   Genes: k141_149_15 or (k141_149_15 and k141_149_16) or (k141_149_14 and k141_149_15 and k141_149_16) or (k141_30_5 and k141_30_6 and k141_30_7) or (k141_137_51 and k141_30_5 and k141_30_6 and k141_30_7) or (k141_30_5 and k141_30_6 and k141_30_7 and k141_30_8)

59. Nitrious oxide transport (diffusion)
   Nitrous oxide [periplasm] ⇌ Nitrous oxide [cytosol]
   Genes: none (spontaneous)

60. Sodium proton antiporter (H:NA is 1.5) (periplasm)
   3 H+ [periplasm] + 2 Sodium [cytosol] → 3 H+ [cytosol] + 2 Sodium [periplasm]
   Genes: k141_229_46

61. Sodium proton antiporter (H:NA is 2) (periplasm)
   2 H+ [periplasm] + Sodium [cytosol] → 2 H+ [cytosol] + Sodium [periplasm]
   Genes: k141_212_74

62. Sodium transport out via proton antiport (cytoplasm to periplasm)
   H+ [periplasm] + Sodium [cytosol] → H+ [cytosol] + Sodium [periplasm]
   Genes: k141_177_38 or k141_229_13 or k141_229_40 or k141_40_104 or k141_43_13

63. Ammonia reversible transport (periplasm)
   Ammonium [periplasm] ⇌ Ammonium [cytosol]
   Genes: k141_40_78 (can also be spontaneous)

64. NO transport (diffusion)
   Nitric oxide [periplasm] ⇌ Nitric oxide [cytosol]
   Genes: none (spontaneous)

65. O2 transport via diffusion (periplasm)
   O2 [periplasm] ⇌ O2 [cytosol]
   Genes: none (spontaneous)

66. Phosphate reversible transport via symport (periplasm)
   H+ [periplasm] + Phosphate [periplasm] → H+ [cytosol] + Phosphate [cytosol]
   Genes: k141_46_77 or k141_86_26

67. Phosphate export via facillated diffusion (periplasm)
   Phosphate [cytosol] → Phosphate [periplasm]
   Genes: k141_180_10

68. Phosphate transport via ABC system (uptake, periplasm), EC 3.6.3.27
   ATP [cytosol] + H2O [cytosol] + Phosphate [periplasm] → ADP [cytosol] + H+ [cytosol] + 2 Phosphate [cytosol]
   Genes: (k141_205_2 and k141_205_3 and k141_205_4) or (k141_205_1 and k141_205_2 and k141_205_3 and k141_205_4)

69. Salmochelin S4 Fe III transport via ABC system periplasm
   ATP [cytosol] + H2O [cytosol] + Salmochelin-S4-Fe-III [periplasm] → ADP [cytosol] + H+ [cytosol] + Phosphate [cytosol] + Salmochelin-S4-Fe-III [cytosol]
   Genes: k141_144_11 and k141_144_7 and k141_144_8 and k141_144_9

70. Salmochelin S4 Fe III reduction Fe III unloading
   FADH2 + 2 Salmochelin-S4-Fe-III → FAD + 2 Fe2+ + 4 H+ + 2 Salmochelin-S4  (cytosol)

71. Salmochelin S4 transport secretion periplasm
   H+ [periplasm] + Salmochelin-S4 [periplasm] → H+ [cytosol] + Salmochelin-S4 [extracellular space]

72. Selenite transport via diffusion, cytosol
   Selenite [extracellular space] ⇌ Selenite [cytosol]

73. Selenatenate transport via ABC system (periplasm)
   ATP [cytosol] + H2O [cytosol] + Selenate [periplasm] → ADP [cytosol] + H+ [cytosol] + Phosphate [cytosol] + Selenate [cytosol]
   Genes: (k141_137_51 and k141_30_5 and k141_30_7) or (k141_18_25 and k141_18_26 and k141_18_28) or (k141_78_5 and k141_78_6 and k141_78_8) or (k141_137_51 and k141_30_5 and k141_30_6 and k141_30_7) or (k141_30_5 and k141_30_6 and k141_30_7 and k141_30_8)

74. Selenate reductase
   Menaquinol 8 + Selenate → H2O + Menaquinone 8 + Selenite  (cytosol)
   Genes: k141_141_18 or (k141_207_45 and k141_207_46) or (k141_207_43 and k141_207_44 and k141_207_45 and k141_207_46)

75. Selenate transport via proton symport (periplasm)
   2 H+ [periplasm] + Selenate [periplasm] → 2 H+ [cytosol] + Selenate [cytosol]
   Genes: k141_30_5 and k141_30_6 and k141_30_7 and k141_30_8

76. Selenite ABC transporter (periplasm)
   ATP [cytosol] + H2O [cytosol] + Selenite [periplasm] → ADP [cytosol] + H+ [cytosol] + Phosphate [cytosol] + Selenite [cytosol]
   Genes: (k141_137_51 and k141_30_5 and k141_30_6 and k141_30_7) or (k141_30_5 and k141_30_6 and k141_30_7 and k141_30_8)

77. Selenite transport via proton symport (periplasm)
   H+ [periplasm] + Selenite [periplasm] → H+ [cytosol] + Selenite [cytosol]
   Genes: k141_30_5 and k141_30_6 and k141_30_7 and k141_30_8

78. Sulfate transport in via proton symport (periplasm to cytoplasm)
   H+ [periplasm] + Sulfate [periplasm] → H+ [cytosol] + Sulfate [cytosol]
   Genes: k141_229_24 or k141_51_5

79. Sulfate transport via ABC system (periplasm), EC 3.6.3.25
   ATP [cytosol] + H2O [cytosol] + Sulfate [periplasm] → ADP [cytosol] + H+ [cytosol] + Phosphate [cytosol] + Sulfate [cytosol]
   Genes: (k141_149_14 and k141_149_15 and k141_149_16) or (k141_30_5 and k141_30_6 and k141_30_7) or (k141_137_51 and k141_30_5 and k141_30_6 and k141_30_7) or (k141_30_5 and k141_30_6 and k141_30_7 and k141_30_8)

80. Thiosulfate transport via ABC system (periplasm), EC 3.6.3.25
   ATP [cytosol] + H2O [cytosol] + Thiosulfate [periplasm] → ADP [cytosol] + H+ [cytosol] + Phosphate [cytosol] + Thiosulfate [cytosol]
   Genes: (k141_30_5 and k141_30_6 and k141_30_7) or (k141_137_51 and k141_30_5 and k141_30_6 and k141_30_7) or (k141_30_5 and k141_30_6 and k141_30_7 and k141_30_8)

81. Cadmium (Cd+2) ABC transporter (periplasm), EC 3.6.3.3, 3.6.3.46
   ATP [cytosol] + Cadmium [cytosol] + H2O [cytosol] → ADP [cytosol] + Cadmium [periplasm] + H+ [cytosol] + Phosphate [cytosol]
   Genes: k141_17_40

82. Cadmium (+2) transport in via permease (no H+)
   Cadmium [periplasm] → Cadmium [cytosol]
   Genes: k141_46_27

83. Cadmium (Cd+2) transport out via proton antiport (periplasm)
   Cadmium [cytosol] + H+ [periplasm] → Cadmium [periplasm] + H+ [cytosol]
   Genes: k141_137_53 or k141_149_3

84. Chloride transport out via proton antiport (2:1) (periplasm)
   2 Chloride [cytosol] + H+ [periplasm] → 2 Chloride [periplasm] + H+ [cytosol]
   Genes: k141_207_48 or k141_75_19

85. Chloride ion transport in via diffusion (periplasm)
   Chloride [periplasm] → Chloride [cytosol]
   Genes: k141_207_48

86. Cobalt (Co+2) ABC transporter (periplasm)
   ATP [cytosol] + Co2+ [cytosol] + H2O [cytosol] → ADP [cytosol] + Co2+ [periplasm] + H+ [cytosol] + Phosphate [cytosol]
   Genes: k141_17_40 or (k141_128_11 and k141_141_70)

87. Cobalt transport in via permease (no H+)
   Co2+ [periplasm] → Co2+ [cytosol]
   Genes: k141_151_2 or k141_201_9 or k141_46_27

88. Cobalt (Co+2) transport out via proton antiport (periplasm)
   Co2+ [cytosol] + H+ [periplasm] → Co2+ [periplasm] + H+ [cytosol]
   Genes: k141_137_53 or k141_149_3

89. Cobalt II transport via ABC system periplasm I
   ATP [cytosol] + Co2+ [periplasm] + H2O [cytosol] → ADP [cytosol] + Co2+ [cytosol] + H+ [cytosol] + Phosphate [cytosol]
   Genes: k141_127_75 or k141_141_70 or (k141_128_11 and k141_141_70)

90. Potassium ABC transporter (periplasm), EC 3.6.3.10, 3.6.3.12
   ATP [cytosol] + H2O [cytosol] + Potassium [periplasm] → ADP [cytosol] + H+ [cytosol] + Potassium [cytosol] + Phosphate [cytosol]
   Genes: (k141_161_3 and k141_161_4 and k141_161_5) or (k141_161_3 and k141_161_4 and k141_161_5 and k141_161_6)

91. Potassium transport out via proton antiport (periplasm)
   H+ [periplasm] + Potassium [cytosol] → H+ [cytosol] + Potassium [periplasm]
   Genes: k141_177_38 or k141_229_13 or k141_229_40 or k141_32_89 or k141_40_104 or k141_43_13 or k141_49_8

92. Potassium transport in via proton symport (periplasm)
   H+ [periplasm] + Potassium [periplasm] → H+ [cytosol] + Potassium [cytosol]
   Genes: k141_10_22 or k141_221_11 or k141_95_1 or (k141_151_33 and k141_221_11) or (k141_201_60 and k141_221_11) or (k141_151_33 and k141_201_60 and k141_221_11)

93. Manganese (Mn+2) transport out via proton antiport (periplasm)
   H+ [periplasm] + Manganese [cytosol] → H+ [cytosol] + Manganese [periplasm]
   Genes: k141_137_53 or k141_149_3

94. Manganese transport in via permease (no H+)
   Manganese [periplasm] → Manganese [cytosol]
   Genes: k141_46_27

95. Manganese Mn2 transport via ABC system periplasm, EC 3.6.3.35
   ATP [cytosol] + H2O [cytosol] + Manganese [periplasm] → ADP [cytosol] + H+ [cytosol] + Manganese [cytosol] + Phosphate [cytosol]
   Genes: k141_111_103 or (k141_111_102 and k141_199_25) or (k141_199_24 and k141_199_25 and k141_199_26) or (k141_199_24 and k141_199_25 and k141_199_26 and k141_199_27)

96. Nickle (Ni+2) ABC transporter (periplasm), EC 3.6.3.24
   ATP [cytosol] + H2O [cytosol] + Nickel [cytosol] → ADP [cytosol] + H+ [cytosol] + Nickel [periplasm] + Phosphate [cytosol]
   Genes: k141_17_40 or k141_17_50 or k141_17_51

97. Nickel (+2) transport in via permease (no H+)
   Nickel [periplasm] → Nickel [cytosol]
   Genes: k141_151_2 or k141_201_9

98. Nickle (Ni+2) transport out via proton antiport (periplasm)
   H+ [periplasm] + Nickel [cytosol] → H+ [cytosol] + Nickel [periplasm]
   Genes: k141_137_53 or k141_149_3

99. Nickel transport via ABC system (uptake, periplasm), EC 3.6.3.24
   ATP [cytosol] + H2O [cytosol] + Nickel [periplasm] → ADP [cytosol] + H+ [cytosol] + Nickel [cytosol] + Phosphate [cytosol]
   Genes: k141_17_47 or k141_227_109 or (k141_128_11 and k141_141_70) or (k141_17_47 and k141_17_48 and k141_17_49 and k141_17_50 and k141_17_51)

100. Nitrite transport in via proton symport, reversible (periplasm)
   H+ [periplasm] + Nitrite [periplasm] → H+ [cytosol] + Nitrite [cytosol]
   Genes: k141_102_26 or k141_229_5 or k141_43_30 or k141_49_77

101. Nitrate transport in via nitrite antiport (periplasm)
   Nitrite [cytosol] + Nitrate [periplasm] → Nitrite [periplasm] + Nitrate [cytosol]
   Genes: k141_102_26 or k141_229_5

102. Zinc (Zn+2) ABC transporter, efflux (periplasm), EC 3.6.3.5
   ATP [cytosol] + H2O [cytosol] + Zinc [cytosol] → ADP [cytosol] + H+ [cytosol] + Phosphate [cytosol] + Zinc [periplasm]
   Genes: k141_17_40

103. Zinc transport in via permease (no H+)
   Zinc [periplasm] → Zinc [cytosol]
   Genes: k141_46_27

104. Zinc (Zn+2) transport out via proton antiport (periplasm)
   H+ [periplasm] + Zinc [cytosol] → H+ [cytosol] + Zinc [periplasm]
   Genes: k141_137_53 or k141_149_3

105. Zinc (Zn+2) transport via ABC system (periplasm), EC 3.6.3.5
   ATP [cytosol] + H2O [cytosol] + Zinc [periplasm] → ADP [cytosol] + H+ [cytosol] + Phosphate [cytosol] + Zinc [cytosol]
   Genes: k141_111_103 or (k141_111_102 and k141_111_104) or (k141_111_102 and k141_199_25) or (k141_111_102 and k141_111_103 and k141_111_104)

Genes: k141_99_14, k141_229_145, k141_86_15, k141_229_13, k141_57_22, k141_17_40, k141_137_53, k141_149_3, k141_46_27, k141_207_48, k141_75_19, k141_128_11, k141_141_70, k141_151_2, k141_201_9, k141_32_17, k141_40_110, k141_128_86, k141_201_43, k141_127_75, k141_144_11, k141_144_7, k141_144_8, k141_144_9, k141_10_24, k141_127_119, k141_46_60, k141_46_61, k141_144_2, k141_144_3, k141_18_27, k141_43_71, k141_199_24, k141_199_25, k141_199_26, k141_199_27, k141_49_105, k141_203_73, k141_75_15, k141_128_40, k141_212_48, k141_75_16, k141_75_17, k141_67_6, k141_67_7, k141_67_8, k141_67_9, k141_128_85, k141_62_3, k141_30_5, k141_32_69, k141_46_113, k141_46_31, k141_151_28, k141_212_25, k141_221_58, k141_161_3, k141_161_4, k141_161_5, k141_161_6, k141_10_22, k141_221_11, k141_95_1, k141_151_33, k141_201_60, k141_177_38, k141_229_40, k141_32_89, k141_40_104, k141_43_13, k141_49_8, k141_227_109, k141_86_11, k141_111_103, k141_111_102, k141_149_15, k141_149_16, k141_149_14, k141_30_6, k141_30_7, k141_137_51, k141_30_8, k141_229_46, k141_212_74, k141_40_78, k141_17_50, k141_17_51, k141_17_47, k141_17_48, k141_17_49, k141_102_26, k141_229_5, k141_43_30, k141_49_77, k141_46_77, k141_86_26, k141_180_10, k141_205_2, k141_205_3, k141_205_4, k141_205_1, k141_141_18, k141_207_45, k141_207_46, k141_207_43, k141_207_44, k141_18_25, k141_18_26, k141_18_28, k141_78_5, k141_78_6, k141_78_8, k141_229_24, k141_51_5, k141_111_104

Subsystem: Inorganic Ion Transport and Metabolism